Model Exported from COBRA Toolbox (Porthmeus/MeMoMe): (31.3) Purine Nucleotide Biosynthesis- guanosine ribonucleotides de novo biosynthesis
Organism: an organism or community that the file does not name
4 reactions.

1. IMP:NAD+ oxidoreductase, EC 1.1.1.205
   H2O + NAD + IMP <-> NADH + H+ + XMP  (cytosol)

2. Xanthosine-5'-phosphate:L-glutamine amido-ligase (AMP-forming), EC 6.3.5.2
   H2O + ATP + L-Glutamine + XMP -> PPi + AMP + L-Glutamate + 2 H+ + GMP  (cytosol)

3. ATP:(d)GMP phosphotransferase, EC 2.7.4.8
   ATP + GMP -> ADP + GDP  (cytosol)

4. ATP:nucleoside-diphosphate phosphatransferase, EC 2.7.4.6
   ATP + GDP <-> ADP + GTP  (cytosol)